Carbapenem biosynthesis - Alteromonas australica DE170
KEGG pathway aaus00332
Organism: Alteromonas australica DE170 (Prokaryotes > Bacteria > other Gammaproteobacteria > Alteromonas)
Genes are placed on KEGG's reference pathway by orthology. The organism may not use every step.
Class: Metabolism > Biosynthesis of other secondary metabolites

Reactions
  L-Glutamate => L-Glutamyl 5-phosphate. ATP + L-Glutamate <=> ADP + L-Glutamyl 5-phosphate (R00239, EC 2.7.2.11). Catalysed by glutamate 5-kinase: EP12_09465.
  L-Glutamyl 5-phosphate => L-Glutamate 5-semialdehyde. L-Glutamate 5-semialdehyde + Orthophosphate + NADP+ <=> L-Glutamyl 5-phosphate + NADPH + H+ (R03313, EC 1.2.1.41). Catalysed by glutamate-5-semialdehyde dehydrogenase: EP12_09470.
